One subsystem of GCA_001729785.1 (dienerlab/2026_strain_course), a genome-scale metabolic model of an organism or community that the file does not name: 4 reactions and 4 genes.

reaction | equation | compartment | EC | gene rule | PMID
N-Acetyl-D-glucosamine-6-phosphate amidohydrolase | H2O + N-Acetyl-D-glucosamine 6-phosphate → Acetate + D-Glucosamine phosphate | cytosol | 3.5.1.25 | CP017183_1_1207 or CP017183_1_3758 | -
N-Acetyl-D-galactosamine 6-phosphate amidohydrolase | H2O + N-Acetyl-D-galactosamine 6-phosphate ⇌ Acetate + D-Galactosamine 6-phosphate | cytosol | 3.5.1.25 | CP017183_1_1207 or CP017183_1_3758 | -
D-glucosamine-6-phosphate aminohydrolase (ketol isomerizing) | H2O + D-Glucosamine phosphate → NH3 + D-fructose-6-phosphate | cytosol | 3.5.99.6 | CP017183_1_1208 or CP017183_1_3759 | -
D-glucosamine-6-phosphate aminohydrolase (ketol isomerizing) | H2O + D-Glucosamine phosphate → NH3 + 6-O-phosphonato-beta-D-fructofuranose | cytosol | 3.5.99.6 | CP017183_1_1208 or CP017183_1_3759 | -

Genes: CP017183_1_1208, CP017183_1_3759, CP017183_1_1207, CP017183_1_3758

Subsystem: N-acetylglucosamine degradation I